One subsystem of SRR9220197.asm1 (Gibbons-Lab/2021_microbiome_course_data), a genome-scale metabolic model of an organism or community that the file does not name: 4 reactions and 5 genes.
The model file names no subsystems; reactions are grouped by the subsystem or pathway that their identifiers have in BiGG, VMH, KEGG or MetaCyc, so a group may be only a fragment of its pathway.

1. Aldehyde dehydrogenase  formaldehyde  NAD, EC 1.2.1.46
   Formaldehyde + H2O + NAD+ → Formate + 2 H+ + NADH  (cytosol)
   Genes: k141_21_188 or k141_62_122

2. Formyl coa hydrolase, EC 3.1.2.10
   Formyl-CoA(4-) + H2O → CoA + Formate + H+  (cytosol)
   Genes: k141_62_21

3. CMCBTFL
   Carboxymycobactin T (R=8 carbon, final carbon is carboxyl group) [cytosol] + Iron (Fe3+) [extracellular space] → Iron(III) chelated carboxymycobactin T (R=8 carbon, final carbon is carboxyl group) [cytosol]
   Genes: k141_20_13 and k141_62_368

4. CMCBTFU
   Iron(III) chelated carboxymycobactin T (R=8 carbon, final carbon is carboxyl group) → Carboxymycobactin T (R=8 carbon, final carbon is carboxyl group) + Iron (Fe3+) + H+  (cytosol)
   Genes: k141_20_13 and k141_62_368

Subsystem: Redox Metabolism